Path2Models BMID000000140457: Polycyclic aromatic hydrocarbon degradation
Organism: Clavibacter michiganensis subsp. sepedonicus (strain ATCC 33113 / JCM 9667)
3 reactions and 2 genes.
The model assigns no subsystems; reactions are grouped by the KEGG pathway of their KEGG reaction, so a group may be only a fragment of its pathway. Arrows are two-way because the pipeline did not curate directions.

reaction | equation | compartment | EC | gene rule | PMID
R05657 | 1-phenanthrol + CH3-R <-> L-argininium(1+) + 1-methoxyphenanthrene | intracellular | 2.1.1.- | CMS_RS03060 or CMS_RS09655 | -
R09180 | CH3-R + 1-Hydroxy-6-methoxypyrene <-> 1,6-Dimethoxypyrene + L-argininium(1+) | intracellular | 2.1.1.- | CMS_RS03060 or CMS_RS09655 | -
R09177 | H(+) + S-adenosyl-L-homocysteine + 1-Methoxypyrene <-> S-adenosyl-L-methionine + 1-Hydroxypyrene | intracellular | 2.1.1.- | CMS_RS03060 or CMS_RS09655 | -